# Cardiolipin Biosynthesis CL(i-14:0/i-12:0/a-17:0/a-13:0) (SMP0061702, PW062654)

Organism: Homo sapiens
Category: Metabolite Pathway / Disease

## Description
Cardiolipin (CL) is an important component of the inner mitochondrial membrane where it constitutes about 20% of the total lipid composition. It is essential for the optimal function of numerous enzymes that are involved in mitochondrial energy metabolism. (Wikipedia) Cardiolipin biosynthesis occurs mainly in the mitochondria, but there also exists an alternative synthesis route for CDP-diacylglycerol that takes place in the endoplasmic reticulum. This second route may supplement this pathway. All membrane-localized enzymes are coloured dark green in the image. First, dihydroxyacetone phosphate (or glycerone phosphate) from glycolysis is used by the cytosolic enzyme glycerol-3-phosphate dehydrogenase [NAD(+)] to synthesize sn-glycerol 3-phosphate. Second, the mitochondrial outer membrane enzyme glycerol-3-phosphate acyltransferase esterifies an acyl-group to the sn-1 position of sn-glycerol 3-phosphate to form 1-acyl-sn-glycerol 3-phosphate (lysophosphatidic acid or LPA). Third, the enzyme 1-acyl-sn-glycerol-3-phosphate acyltransferase converts LPA into phosphatidic acid (PA or 1,2-diacyl-sn-glycerol 3-phosphate) by esterifying an acyl-group to the sn-2 position of the glycerol backbone. PA is then transferred to the inner mitochondrial membrane to continue cardiolipin synthesis. Fourth, magnesium-dependent phosphatidate cytidylyltransferase catalyzes the conversion of PA into CDP-diacylglycerol. Fifth, CDP-diacylglycerol--glycerol-3-phosphate 3-phosphatidyltransferase synthesizes phosphatidylglycerophosphate (PGP). Sixth, phosphatidylglycerophosphatase and protein-tyrosine phosphatase dephosphorylates PGP to form phosphatidylglycerol (PG). Last, cardiolipin synthase catalyzes the synthesis of cardiolipin by transferring a phosphatidyl group from a second CDP-diacylglycerol to PG. It requires a divalent metal cation cofactor. Newly synthesized cardiolipins undergo remodeling, a process carried out by the enzyme tafazzin. A mutated tafazzin gene disrupts this post-synthetic remodeling and causes Barth syndrome (BTHS), an X-linked human disease (PMID: 16973164). BTHS patients seem to lack acyl specificity and consequently, many potential cardiolipin species can exist (PMID: 16226238).

## Reactions and transport
1. NADH + Dihydroxyacetone phosphate + Hydrogen Ion => NAD + Glycerol 3-phosphate; enzyme: Glycerol-3-phosphate dehydrogenase [NAD(+)], cytoplasmic (GPD1)
2. Isotetradecanoyl-CoA + Glycerol 3-phosphate => Coenzyme A + LPA(i-14:0/0:0); enzyme: Glycerol-3-phosphate acyltransferase 1, mitochondrial (GPAM)
3. LPA(i-14:0/0:0) + Isododecanoyl-CoA => Coenzyme A + PA(i-14:0/i-12:0); enzyme: 1-acyl-sn-glycerol-3-phosphate acyltransferase epsilon (AGPAT5)
4. PA(i-14:0/i-12:0) + Cytidine triphosphate => CDP-DG(i-14:0/i-12:0) + Pyrophosphate; enzyme: Phosphatidate cytidylyltransferase 2 (CDS2); EC 2.7.7.41
5. CDP-DG(i-14:0/i-12:0) + Glycerol 3-phosphate => Cytidine monophosphate + PGP(i-14:0/i-12:0); enzyme: CDP-diacylglycerol--glycerol-3-phosphate 3-phosphatidyltransferase, mitochondrial (PGS1); EC 2.7.8.5
6. Water + PGP(i-14:0/i-12:0) => PG(i-14:0/i-12:0) + Phosphate; enzyme: Phosphatidylglycerophosphatase and protein-tyrosine phosphatase 1 (PTPMT1)
7. PG(i-14:0/i-12:0) + CDP-DG(a-17:0/a-13:0) => Cytidine monophosphate + CL(i-14:0/i-12:0/a-17:0/a-13:0); enzyme: Cardiolipin synthase (CRLS1)

## Linked pathways
Glycolysis via Dihydroxyacetone phosphate

## Proteins
Phosphatidate cytidylyltransferase 2 (CDS2, O95674); Cardiolipin synthase (CRLS1, Q9UJA2); CDP-diacylglycerol--glycerol-3-phosphate 3-phosphatidyltransferase, mitochondrial (PGS1, Q32NB8); Glycerol-3-phosphate acyltransferase 1, mitochondrial (GPAM, Q9HCL2); Glycerol-3-phosphate dehydrogenase [NAD(+)], cytoplasmic (GPD1, P21695); Phosphatidylglycerophosphatase and protein-tyrosine phosphatase 1 (PTPMT1, Q8WUK0); 1-acyl-sn-glycerol-3-phosphate acyltransferase epsilon (AGPAT5, Q9NUQ2)

## Metabolites
CDP-DG(a-17:0/a-13:0); CDP-DG(i-14:0/i-12:0); CL(i-14:0/i-12:0/a-17:0/a-13:0); Coenzyme A; Cytidine monophosphate; Cytidine triphosphate; Dihydroxyacetone phosphate; Glycerol 3-phosphate; Hydrogen Ion; Isododecanoyl-CoA; Isotetradecanoyl-CoA; LPA(i-14:0/0:0); NAD; NADH; PA(i-14:0/i-12:0); PG(i-14:0/i-12:0); PGP(i-14:0/i-12:0); Phosphate; Pyrophosphate; Water

## References
PMID 16678169, PMID 21173190, PMID 22409430, PMID 18238778, PMID 16460752, PMID 24549054, PMID 7772607, PMID 14702039, PMID 17974005